ARGSYN-SUCC-PWY in an organism or community that the file does not name
Subsystem of filtered-Reactions.tbl (DriesClose/Validation-PaRMMoSaHN), a genome-scale metabolic model of an organism or community that the file does not name. It holds 5 reactions and 5 genes.

- H2O + 2 ATP + L-Glutamine + H2CO3 -> Phosphate + 2 H+ + 2 ADP + L-Glutamate + Carbamoylphosphate in the cytosol. hydrogen-carbonate:L-glutamine amido-ligase (ADP-forming, carbamate-phosphorylating) (EC 6.3.5.5, 2.7.2.9), encoded by MAHDIM_07725 and MAHDIM_09030.
- 2-Oxoglutarate + N2-Succinyl-L-ornithine <-> L-Glutamate + N-Succinyl-L-glutamate 5-semialdehyde in the cytosol. N2-succinyl-L-ornithine:2-oxoglutarate 5-aminotransferase (EC 2.6.1.81), encoded by MAHDIM_04745.
- ATP + Citrulline + L-Aspartate -> PPi + 2 H+ + AMP + L-Argininosuccinate in the cytosol. L-Citrulline:L-aspartate ligase (AMP-forming) (EC 6.3.4.5), encoded by MAHDIM_00955.
- L-Argininosuccinate <-> L-Arginine + Fumarate in the cytosol. 2-(Nomega-L-arginino)succinate arginine-lyase (fumarate-forming) (EC 4.3.2.1), encoded by MAHDIM_00960.
- 2 ATP + NH3 + H2CO3 -> Phosphate + 2 H+ + 2 ADP + Carbamoylphosphate in the cytosol. rxn07456 (EC 6.3.5.5, 2.7.2.9), encoded by MAHDIM_07725 and MAHDIM_09030.

Genes: MAHDIM_07725, MAHDIM_09030, MAHDIM_00960, MAHDIM_00955, MAHDIM_04745